Glycolysis / Gluconeogenesis in Ruminococcus torques L2-14
Subsystem of Path2Models BMID000000142682, a genome-scale metabolic model of Ruminococcus torques L2-14. It holds 38 reactions and 29 genes.
The model assigns no subsystems; reactions are grouped by the KEGG pathway of their KEGG reaction, so a group may be only a fragment of its pathway. Arrows are two-way because the pipeline did not curate directions.

- D-fructofuranose 1,6-bisphosphate(4-) <-> D-glyceraldehyde 3-phosphate + glycerone phosphate in the intracellular. D-fructose-1,6-bisphosphate D-glyceraldehyde-3-phosphate-lyase (glycerone-phosphate-forming) (EC 4.1.2.13), encoded by RTO_14410 or RTO_23240.
- H(+) + NADH(2-) + 3-phosphonato-D-glyceroyl phosphate(4-) <-> D-glyceraldehyde 3-phosphate + NAD(+) + phosphate in the intracellular. D-glyceraldehyde-3-phosphate:NAD+ oxidoreductase (phosphorylating) (EC 1.2.1.12, 1.2.1.13, 1.2.1.59), encoded by RTO_17440.
- glycerone phosphate <-> D-glyceraldehyde 3-phosphate in the intracellular. D-glyceraldehyde-3-phosphate aldose-ketose-isomerase (EC 5.3.1.1), encoded by RTO_17460.
- H(+) + 3-phosphonato-D-glyceroyl phosphate(4-) + NADPH <-> NADP(+) + D-glyceraldehyde 3-phosphate + phosphate in the intracellular. D-glyceraldehyde-3-phosphate:NADP+ oxidoreductase (phosphorylating) (EC 1.2.1.13, 1.2.1.59), encoded by RTO_17440.
- H(+) + NADPH + acetaldehyde <-> ethanol + NADP(+) in the intracellular. Ethanol:NADP+ oxidoreductase (EC 1.1.1.1, 1.1.1.184, 1.1.1.191, 1.1.1.2, 1.1.1.21, 1.1.1.215, 1.1.1.263, 1.1.1.265, 1.1.1.283, 1.1.1.71, 1.1.1.72, 1.1.1.79, 1.1.1.91), encoded by RTO_09610.
- H(+) + NADH(2-) + acetaldehyde <-> ethanol + NAD(+) in the intracellular. ethanol:NAD+ oxidoreductase (EC 1.1.1.1, 1.1.1.6, 1.1.1.71, 1.1.1.78), encoded by RTO_09610.
- 2 H(+) + 2 ferrocytochrome c + acetaldehyde <-> 2 ferricytochrome c + ethanol in the intracellular. ethanol:cytochrome c oxidoreductase (EC 1.1.2.8), encoded by RTO_09610.
- 2 H(+) + 2 a reduced cytochrome cL + acetaldehyde <-> ethanol + 2 Cytochrome cL in the intracellular. ethanol:cytochrome c oxidoreductase (EC 1.1.2.7), encoded by RTO_09610.
- H(+) + NADH(2-) + pyruvate <-> (S)-lactate + NAD(+) in the intracellular. (S)-Lactate:NAD+ oxidoreductase (EC 1.1.1.27), encoded by RTO_28190.
- H(+) + D-fructofuranose 1,6-bisphosphate(4-) + ADP <-> ATP + beta-D-fructofuranose 6-phosphate(2-) in the intracellular. ATP:D-fructose-6-phosphate 1-phosphotransferase (EC 2.7.1.11), encoded by RTO_02210 or RTO_06820 or RTO_23100 or RTO_25570.
- H2O + D-fructofuranose 1,6-bisphosphate(4-) <-> beta-D-fructofuranose 6-phosphate(2-) + phosphate in the intracellular. D-Fructose-1,6-bisphosphate 1-phosphohydrolase (EC 3.1.3.11), encoded by RTO_25570 or RTO_02210 or RTO_06820 or RTO_23100.
- beta-D-fructofuranose 6-phosphate(2-) <-> alpha-D-glucose 6-phosphate(2-) in the intracellular. alpha-D-Glucose 6-phosphate ketol-isomerase (EC 5.3.1.9), encoded by RTO_18990.
- 2 H(+) + alpha-D-glucose 6-phosphate(2-) + Protein histidine <-> D-glucopyranose + Protein N(pi)-phospho-L-histidine in the intracellular. Protein-N(pai)-phosphohistidine:sugar N(pai)-phosphotransferase (EC 2.7.1.69), encoded by RTO_00250 or RTO_30100.
- 2 H(+) + arbutin 6-phosphate + Protein histidine <-> hydroquinone O-beta-D-glucopyranoside + Protein N(pi)-phospho-L-histidine in the intracellular. Protein-N(pai)-phosphohistidine:sugar N(pai)-phosphotransferase (EC 2.7.1.69), encoded by RTO_00250 or RTO_30100.
- 2 H(+) + salicin-6-phosphate + Protein histidine <-> salicin + Protein N(pi)-phospho-L-histidine in the intracellular. Protein-N(pai)-phosphohistidine:sugar N(pai)-phosphotransferase (EC 2.7.1.69), encoded by RTO_00250 or RTO_30100.
- alpha-D-glucose 6-phosphate(2-) <-> alpha-D-glucose 1-phosphate(2-) in the intracellular. alpha-D-Glucose 1-phosphate 1,6-phosphomutase (EC 5.4.2.10, 5.4.2.2, 5.4.2.5, 5.4.2.6, 5.4.2.8), encoded by RTO_29940.
- alpha-D-glucose 6-phosphate(2-) <-> beta-D-glucose 6-phosphate(2-) in the intracellular. alpha-D-Glucose 6-phosphate ketol-isomerase (EC 5.1.3.15, 5.3.1.9), encoded by RTO_18990.
- beta-D-fructofuranose 6-phosphate(2-) <-> beta-D-glucose 6-phosphate(2-) in the intracellular. D-glucose-6-phosphate aldose-ketose-isomerase (EC 5.3.1.9), encoded by RTO_18990.
- H(+) + beta-D-glucose 6-phosphate(2-) + ADP <-> beta-D-glucose + ATP in the intracellular. ATP:beta-D-glucose 6-phosphotransferase (EC 2.7.1.1, 2.7.1.2), encoded by RTO_25380.
- beta-D-glucose <-> alpha-D-glucose in the intracellular. D-glucose 1-epimerase (EC 5.1.3.3), encoded by RTO_26970.
- H(+) + alpha-D-glucose 6-phosphate(2-) + ADP <-> ATP + alpha-D-glucose in the intracellular. ATP:alpha-D-glucose 6-phosphotransferase (EC 2.7.1.1, 2.7.1.2), encoded by RTO_25380.
- H2O + alpha-D-glucose 6-phosphate(2-) <-> phosphate + alpha-D-glucose in the intracellular. alpha-D-Glucose 6-phosphate phosphohydrolase (EC 3.1.3.9), encoded by RTO_25380.
- an oligophosphate + alpha-D-glucose <-> an oligophosphate + alpha-D-glucose 6-phosphate(2-) in the intracellular. Polyphosphate:D-glucose 6-phosphotransferase (EC 2.7.1.63), encoded by RTO_25380.
- beta-D-glucose + an oligophosphate <-> an oligophosphate + beta-D-glucose 6-phosphate(2-) in the intracellular. Polyphosphate:D-glucose 6-phosphotransferase (EC 2.7.1.63), encoded by RTO_25380.
- H2O + arbutin 6-phosphate <-> hydroquinone + beta-D-glucose 6-phosphate(2-) in the intracellular. Arbutin 6-phosphate glucohydrolase (EC 3.2.1.86), encoded by RTO_30010.
- H2O + salicin-6-phosphate <-> salicyl alcohol + beta-D-glucose 6-phosphate(2-) in the intracellular. Salicin 6-phosphate glucohydrolase (EC 3.2.1.86), encoded by RTO_30010.
- H(+) + AMP + beta-D-glucose 6-phosphate(2-) <-> beta-D-glucose + ADP in the intracellular. ADP:D-glucose 6-phosphotransferase (EC 2.7.1.147), encoded by RTO_25380.
- H(+) + AMP + alpha-D-glucose 6-phosphate(2-) <-> ADP + alpha-D-glucose in the intracellular. ADP:D-glucose 6-phosphotransferase (EC 2.7.1.147), encoded by RTO_25380.
- H(+) + AMP + D-fructofuranose 1,6-bisphosphate(4-) <-> ADP + beta-D-fructofuranose 6-phosphate(2-) in the intracellular. ADP:D-fructose-6-phosphate 1-phosphotransferase (EC 2.7.1.146), encoded by RTO_02210 or RTO_06820 or RTO_23100 or RTO_25570.
- 3-phosphonato-D-glyceroyl phosphate(4-) + ADP <-> 3-phospho-D-glycerate + ATP in the intracellular. ATP:3-phospho-D-glycerate 1-phosphotransferase (EC 2.7.2.3), encoded by RTO_17450.
- 3-phospho-D-glycerate <-> 2-phospho-D-glycerate in the intracellular. 2-Phospho-D-glycerate 2,3-phosphomutase (EC 5.4.2.1, 5.4.2.4), encoded by RTO_15370 or RTO_17480.
- H2O + phosphoenolpyruvate <-> 2-phospho-D-glycerate in the intracellular. 2-phospho-D-glycerate hydro-lyase (phosphoenolpyruvate-forming) (EC 4.2.1.11), encoded by RTO_26870.
- pyruvate + ATP <-> H(+) + ADP + phosphoenolpyruvate in the intracellular. ATP:pyruvate 2-O-phosphotransferase (EC 2.7.1.40), encoded by RTO_17540.
- CO(2) + ADP + phosphoenolpyruvate <-> ATP + oxaloacetate in the intracellular. ATP:oxaloacetate carboxy-lyase (transphosphorylating;phosphoenolpyruvate-forming) (EC 4.1.1.49), encoded by RTO_04020.
- H(+) + oxaloacetate + GTP <-> CO(2) + GDP(2-) + phosphoenolpyruvate in the intracellular. GTP:oxaloacetate carboxy-lyase (adding GTP;phosphoenolpyruvate-forming) (EC 4.1.1.32), encoded by RTO_04020.
- H(+) + H(+) + pyruvate + Thiamine diphosphate <-> CO(2) + 2-Hydroxyethyl-ThPP in the intracellular. pyruvate:thiamin diphosphate acetaldehydetransferase (decarboxylating) (EC 1.2.4.1, 2.2.1.6, 4.1.1.1), encoded by RTO_19390 or RTO_20070 or RTO_24080.
- H(+) + CO(2) + reduced ferredoxin + acetyl-CoA(4-) <-> CoA + oxidized ferredoxin + pyruvate in the intracellular. pyruvate:ferredoxin 2-oxidoreductase (CoA-acetylating) (EC 1.2.7.-, 1.2.7.1), encoded by RTO_09120 or RTO_15390 or RTO_10590.
- H(+) + CO(2) + phosphoenolpyruvate + IDP <-> ITP(3-) + oxaloacetate in the intracellular. ITP:oxaloacetate carboxy-lyase (adding ITP; phosphoenolpyruvate-forming) (EC 4.1.1.32, 4.1.1.49), encoded by RTO_04020.

Genes: RTO_14410, RTO_23240, RTO_09610, RTO_28190, RTO_17540, RTO_26870, RTO_15370, RTO_17480, RTO_17440, RTO_17460, RTO_02210, RTO_06820, RTO_23100, RTO_25570, RTO_00250, RTO_30100, RTO_18990, RTO_29940, RTO_25380, RTO_26970, RTO_17450, RTO_30010, RTO_04020, RTO_19390, RTO_20070, RTO_24080, RTO_09120, RTO_15390, RTO_10590